One subsystem of Path2Models BMID000000141045, a genome-scale metabolic model of Mesoplasma florum (strain ATCC 33453 / NBRC 100688 / NCTC 11704 / L1): 12 reactions and 18 genes.
The model assigns no subsystems; reactions are grouped by the KEGG pathway of their KEGG reaction, so a group may be only a fragment of its pathway. Arrows are two-way because the pipeline did not curate directions.

1. D-fructose-1,6-bisphosphate D-glyceraldehyde-3-phosphate-lyase (glycerone-phosphate-forming), EC 4.1.2.13
   D-fructofuranose 1,6-bisphosphate(4-) <=> D-glyceraldehyde 3-phosphate + glycerone phosphate  (intracellular)
   Genes: fba

2. D-glyceraldehyde-3-phosphate:NAD+ oxidoreductase (phosphorylating), EC 1.2.1.12, 1.2.1.13, 1.2.1.59
   H(+) + NADH(2-) + 3-phosphonato-D-glyceroyl phosphate(4-) <=> D-glyceraldehyde 3-phosphate + NAD(+) + phosphate  (intracellular)
   Genes: gap or MetaCyc_GHIB_598_MONOMER

3. D-glyceraldehyde-3-phosphate aldose-ketose-isomerase, EC 5.3.1.1
   glycerone phosphate <=> D-glyceraldehyde 3-phosphate  (intracellular)
   Genes: tpiA or MetaCyc_GHIB_524_MONOMER

4. Sedoheptulose-7-phosphate:D-glyceraldehyde-3-phosphate glycolaldehyde transferase, EC 2.2.1.1
   sedoheptulose 7-phosphate(2-) + D-glyceraldehyde 3-phosphate <=> D-xylulose 5-phosphate(2-) + D-ribose 5-phosphate  (intracellular)
   Genes: tkt or MetaCyc_GHIB_370_MONOMER

5. D-ribose-5-phosphate aldose-ketose-isomerase, EC 5.3.1.20, 5.3.1.6
   D-ribulose 5-phosphate(2-) <=> D-ribose 5-phosphate  (intracellular)
   Genes: rpiB or MetaCyc_GHIB_126_MONOMER

6. D-Ribulose-5-phosphate 3-epimerase, EC 5.1.3.1
   D-xylulose 5-phosphate(2-) <=> D-ribulose 5-phosphate(2-)  (intracellular)
   Genes: rpe or MFL_RS03400 or MetaCyc_GHIB_244_MONOMER or MetaCyc_GHIB_658_MONOMER

7. D-Fructose 6-phosphate:D-glyceraldehyde-3-phosphate glycolaldehyde transferase, EC 2.2.1.1
   D-xylulose 5-phosphate(2-) + D-erythrose 4-phosphate(2-) <=> D-glyceraldehyde 3-phosphate + beta-D-fructofuranose 6-phosphate(2-)  (intracellular)
   Genes: tkt or MetaCyc_GHIB_370_MONOMER

8. D-glyceraldehyde-3-phosphate:NADP+ oxidoreductase (phosphorylating), EC 1.2.1.13, 1.2.1.59
   H(+) + 3-phosphonato-D-glyceroyl phosphate(4-) + NADPH <=> NADP(+) + D-glyceraldehyde 3-phosphate + phosphate  (intracellular)
   Genes: gap or MetaCyc_GHIB_598_MONOMER or MetaCyc_GHIB_280_MONOMER

9. D-Fructose-1,6-bisphosphate 1-phosphohydrolase, EC 3.1.3.11
   H2O + D-fructofuranose 1,6-bisphosphate(4-) <=> beta-D-fructofuranose 6-phosphate(2-) + phosphate  (intracellular)
   Genes: pfkA

10. (S)-malate:NAD+ oxidoreductase, EC 1.1.1.299, 1.1.1.37, 1.1.1.38
   H(+) + NADH(2-) + oxaloacetate <=> NAD(+) + (S)-malate  (intracellular)
   Genes: MetaCyc_GHIB_616_MONOMER

11. Sedoheptulose 1,7-bisphosphate D-glyceraldehyde-3-phosphate-lyase, EC 4.1.2.-, 4.1.2.13
   D-erythrose 4-phosphate(2-) + glycerone phosphate <=> sedoheptulose 1,7-bisphosphate(4-)  (intracellular)
   Genes: fba

12. ATP:3-phospho-D-glycerate 1-phosphotransferase, EC 2.7.2.3
   3-phosphonato-D-glyceroyl phosphate(4-) + ADP <=> 3-phospho-D-glycerate + ATP  (intracellular)
   Genes: MFL_RS03085 or MetaCyc_GHIB_597_MONOMER

Subsystem: Carbon fixation in photosynthetic organisms